Pathway: Fatty acid degradation - Hydrogenophaga sp. RAC07
KEGG pathway hyr00071
Organism: Hydrogenophaga sp. RAC07 (Prokaryotes > Bacteria > Betaproteobacteria > Hydrogenophaga)
The steps and any description are KEGG's general ones. This genome's genes are matched to them by orthology.
Only part of this genome's gene assignments is listed here.
Class: Metabolism > Lipid metabolism

beta-Oxidation (module M00087, complete in this genome)
(1) Palmitoyl-CoA => trans-Hexadec-2-enoyl-CoA. Palmitoyl-CoA + FAD <=> trans-Hexadec-2-enoyl-CoA + FADH2 (R01279, EC 1.3.8.7, 1.3.8.8). Catalysed by acyl-CoA dehydrogenase: BSY239_1833, BSY239_229, BSY239_2708, BSY239_2720, BSY239_2732, BSY239_2740, BSY239_2791, BSY239_2800, BSY239_2819, BSY239_2833, BSY239_2834, BSY239_2840, BSY239_343, BSY239_3619; long-chain-acyl-CoA dehydrogenase: BSY239_1881, BSY239_2828.
(2) trans-Hexadec-2-enoyl-CoA <=> (S)-3-Hydroxyhexadecanoyl-CoA. (S)-3-Hydroxyhexadecanoyl-CoA <=> trans-Hexadec-2-enoyl-CoA + H2O (R04738, EC 4.2.1.17). Catalysed by enoyl-CoA hydratase: BSY239_3515; 3-hydroxyacyl-CoA dehydrogenase / enoyl-CoA hydratase / 3-hydroxybutyryl-CoA epimerase: BSY239_1883, BSY239_2830.
(3) (S)-3-Hydroxyhexadecanoyl-CoA <=> 3-Oxopalmitoyl-CoA. (S)-3-Hydroxyhexadecanoyl-CoA + NAD+ <=> 3-Oxopalmitoyl-CoA + NADH + H+ (R04737, EC 1.1.1.35). Catalysed by 3-hydroxyacyl-CoA dehydrogenase / enoyl-CoA hydratase / 3-hydroxybutyryl-CoA epimerase: BSY239_1883, BSY239_2830; 3-hydroxyacyl-CoA dehydrogenase: BSY239_1676, BSY239_312.
(4) 3-Oxopalmitoyl-CoA <=> Tetradecanoyl-CoA + Acetyl-CoA. Tetradecanoyl-CoA + Acetyl-CoA <=> CoA + 3-Oxopalmitoyl-CoA (R03991, EC 2.3.1.16). Catalysed by acetyl-CoA acyltransferase: BSY239_2778, BSY239_314.
(5) Tetradecanoyl-CoA => trans-Tetradec-2-enoyl-CoA. Tetradecanoyl-CoA + FAD <=> trans-Tetradec-2-enoyl-CoA + FADH2 (R03990, EC 1.3.8.7, 1.3.8.8). Catalysed by acyl-CoA dehydrogenase: BSY239_1833, BSY239_229, BSY239_2708, BSY239_2720, BSY239_2732, BSY239_2740, BSY239_2791, BSY239_2800, BSY239_2819, BSY239_2833, BSY239_2834, BSY239_2840, BSY239_343, BSY239_3619; long-chain-acyl-CoA dehydrogenase: BSY239_1881, BSY239_2828.
(6) trans-Tetradec-2-enoyl-CoA <=> (S)-3-Hydroxytetradecanoyl-CoA. (S)-3-Hydroxytetradecanoyl-CoA <=> trans-Tetradec-2-enoyl-CoA + H2O (R04740, EC 4.2.1.17). Catalysed by enoyl-CoA hydratase: BSY239_3515; 3-hydroxyacyl-CoA dehydrogenase / enoyl-CoA hydratase / 3-hydroxybutyryl-CoA epimerase: BSY239_1883, BSY239_2830.
(7) (S)-3-Hydroxytetradecanoyl-CoA <=> 3-Oxotetradecanoyl-CoA. (S)-3-Hydroxytetradecanoyl-CoA + NAD+ <=> 3-Oxotetradecanoyl-CoA + NADH (R04739, EC 1.1.1.35). Catalysed by 3-hydroxyacyl-CoA dehydrogenase / enoyl-CoA hydratase / 3-hydroxybutyryl-CoA epimerase: BSY239_1883, BSY239_2830; 3-hydroxyacyl-CoA dehydrogenase: BSY239_1676, BSY239_312.
(8) 3-Oxotetradecanoyl-CoA <=> Lauroyl-CoA + Acetyl-CoA. Lauroyl-CoA + Acetyl-CoA <=> CoA + 3-Oxotetradecanoyl-CoA (R03858, EC 2.3.1.16). Catalysed by acetyl-CoA acyltransferase: BSY239_2778, BSY239_314.
(9) Lauroyl-CoA => 2-trans-Dodecenoyl-CoA. Lauroyl-CoA + FAD <=> 2-trans-Dodecenoyl-CoA + FADH2 (R03857, EC 1.3.8.7, 1.3.8.8). Catalysed by acyl-CoA dehydrogenase: BSY239_1833, BSY239_229, BSY239_2708, BSY239_2720, BSY239_2732, BSY239_2740, BSY239_2791, BSY239_2800, BSY239_2819, BSY239_2833, BSY239_2834, BSY239_2840, BSY239_343, BSY239_3619; long-chain-acyl-CoA dehydrogenase: BSY239_1881, BSY239_2828.
(10) 2-trans-Dodecenoyl-CoA <=> (S)-3-Hydroxydodecanoyl-CoA. (S)-3-Hydroxydodecanoyl-CoA <=> 2-trans-Dodecenoyl-CoA + H2O (R04170, EC 4.2.1.17). Catalysed by enoyl-CoA hydratase: BSY239_3515; 3-hydroxyacyl-CoA dehydrogenase / enoyl-CoA hydratase / 3-hydroxybutyryl-CoA epimerase: BSY239_1883, BSY239_2830.
(11) (S)-3-Hydroxydodecanoyl-CoA <=> 3-Oxododecanoyl-CoA. (S)-3-Hydroxydodecanoyl-CoA + NAD+ <=> 3-Oxododecanoyl-CoA + NADH + H+ (R04741, EC 1.1.1.35). Catalysed by 3-hydroxyacyl-CoA dehydrogenase / enoyl-CoA hydratase / 3-hydroxybutyryl-CoA epimerase: BSY239_1883, BSY239_2830; 3-hydroxyacyl-CoA dehydrogenase: BSY239_1676, BSY239_312.
(12) 3-Oxododecanoyl-CoA <=> Decanoyl-CoA + Acetyl-CoA. Decanoyl-CoA + Acetyl-CoA <=> CoA + 3-Oxododecanoyl-CoA (R04742, EC 2.3.1.16). Catalysed by acetyl-CoA acyltransferase: BSY239_2778, BSY239_314.
(13) Decanoyl-CoA => trans-Dec-2-enoyl-CoA. Decanoyl-CoA + FAD <=> trans-Dec-2-enoyl-CoA + FADH2 (R04754, EC 1.3.8.7, 1.3.8.8). Catalysed by acyl-CoA dehydrogenase: BSY239_1833, BSY239_229, BSY239_2708, BSY239_2720, BSY239_2732, BSY239_2740, BSY239_2791, BSY239_2800, BSY239_2819, BSY239_2833, BSY239_2834, BSY239_2840, BSY239_343, BSY239_3619; long-chain-acyl-CoA dehydrogenase: BSY239_1881, BSY239_2828.
(14) trans-Dec-2-enoyl-CoA <=> (S)-Hydroxydecanoyl-CoA. (S)-Hydroxydecanoyl-CoA <=> trans-Dec-2-enoyl-CoA + H2O (R04744, EC 4.2.1.17). Catalysed by enoyl-CoA hydratase: BSY239_3515; 3-hydroxyacyl-CoA dehydrogenase / enoyl-CoA hydratase / 3-hydroxybutyryl-CoA epimerase: BSY239_1883, BSY239_2830.
(15) (S)-Hydroxydecanoyl-CoA <=> 3-Oxodecanoyl-CoA. (S)-Hydroxydecanoyl-CoA + NAD+ <=> 3-Oxodecanoyl-CoA + NADH + H+ (R04743, EC 1.1.1.35). Catalysed by 3-hydroxyacyl-CoA dehydrogenase: BSY239_1676, BSY239_312.
(16) 3-Oxodecanoyl-CoA <=> Octanoyl-CoA + Acetyl-CoA. Octanoyl-CoA + Acetyl-CoA <=> CoA + 3-Oxodecanoyl-CoA (R03778, EC 2.3.1.16). Catalysed by acetyl-CoA acyltransferase: BSY239_2778, BSY239_314.
(17) Octanoyl-CoA => trans-Oct-2-enoyl-CoA. Octanoyl-CoA + FAD <=> trans-Oct-2-enoyl-CoA + FADH2 (R03777, EC 1.3.8.7, 1.3.8.8). Catalysed by acyl-CoA dehydrogenase: BSY239_1833, BSY239_229, BSY239_2708, BSY239_2720, BSY239_2732, BSY239_2740, BSY239_2791, BSY239_2800, BSY239_2819, BSY239_2833, BSY239_2834, BSY239_2840, BSY239_343, BSY239_3619; long-chain-acyl-CoA dehydrogenase: BSY239_1881, BSY239_2828.
(18) trans-Oct-2-enoyl-CoA <=> (S)-3-Hydroxyoctanoyl-CoA. (S)-3-Hydroxyoctanoyl-CoA <=> trans-Oct-2-enoyl-CoA + H2O (R04746, EC 4.2.1.17). Catalysed by enoyl-CoA hydratase: BSY239_3515; 3-hydroxyacyl-CoA dehydrogenase / enoyl-CoA hydratase / 3-hydroxybutyryl-CoA epimerase: BSY239_1883, BSY239_2830.
(19) (S)-3-Hydroxyoctanoyl-CoA <=> 3-Oxooctanoyl-CoA. (S)-3-Hydroxyoctanoyl-CoA + NAD+ <=> 3-Oxooctanoyl-CoA + NADH + H+ (R04745, EC 1.1.1.35). Catalysed by 3-hydroxyacyl-CoA dehydrogenase / enoyl-CoA hydratase / 3-hydroxybutyryl-CoA epimerase: BSY239_1883, BSY239_2830; 3-hydroxyacyl-CoA dehydrogenase: BSY239_1676, BSY239_312.
(20) 3-Oxooctanoyl-CoA <=> Hexanoyl-CoA + Acetyl-CoA. Hexanoyl-CoA + Acetyl-CoA <=> CoA + 3-Oxooctanoyl-CoA (R04747, EC 2.3.1.16). Catalysed by acetyl-CoA acyltransferase: BSY239_2778, BSY239_314.
(21) Hexanoyl-CoA => trans-Hex-2-enoyl-CoA. Hexanoyl-CoA + FAD <=> trans-Hex-2-enoyl-CoA + FADH2 (R04751, EC 1.3.8.1, 1.3.8.7, 1.3.8.8). Catalysed by butyryl-CoA dehydrogenase: BSY239_3630; acyl-CoA dehydrogenase: BSY239_1833, BSY239_229, BSY239_2708, BSY239_2720, BSY239_2732, BSY239_2740, BSY239_2791, BSY239_2800, BSY239_2819, BSY239_2833, BSY239_2834, BSY239_2840, BSY239_343, BSY239_3619; long-chain-acyl-CoA dehydrogenase: BSY239_1881, BSY239_2828.
(22) trans-Hex-2-enoyl-CoA <=> (S)-Hydroxyhexanoyl-CoA. (S)-Hydroxyhexanoyl-CoA <=> trans-Hex-2-enoyl-CoA + H2O (R04749, EC 4.2.1.17). Catalysed by enoyl-CoA hydratase: BSY239_3515; 3-hydroxyacyl-CoA dehydrogenase / enoyl-CoA hydratase / 3-hydroxybutyryl-CoA epimerase: BSY239_1883, BSY239_2830.
(23) (S)-Hydroxyhexanoyl-CoA <=> 3-Oxohexanoyl-CoA. (S)-Hydroxyhexanoyl-CoA + NAD+ <=> 3-Oxohexanoyl-CoA + NADH + H+ (R04748, EC 1.1.1.35). Catalysed by 3-hydroxyacyl-CoA dehydrogenase / enoyl-CoA hydratase / 3-hydroxybutyryl-CoA epimerase: BSY239_1883, BSY239_2830; 3-hydroxyacyl-CoA dehydrogenase: BSY239_1676, BSY239_312.
(24) 3-Oxohexanoyl-CoA <=> Butanoyl-CoA + Acetyl-CoA. Acetyl-CoA + Butanoyl-CoA <=> CoA + 3-Oxohexanoyl-CoA (R01177, EC 2.3.1.16, 2.3.1.9). Catalysed by acetyl-CoA C-acetyltransferase: BSY239_1486, BSY239_1677, BSY239_1882, BSY239_2240, BSY239_2377, BSY239_2829, BSY239_3631; acetyl-CoA acyltransferase: BSY239_2778, BSY239_314.
(25) Butanoyl-CoA => Crotonoyl-CoA. Butanoyl-CoA + FAD <=> FADH2 + Crotonoyl-CoA (R01175, EC 1.3.8.1, 1.3.8.7). Catalysed by butyryl-CoA dehydrogenase: BSY239_3630; acyl-CoA dehydrogenase: BSY239_1833, BSY239_229, BSY239_2708, BSY239_2720, BSY239_2732, BSY239_2740, BSY239_2791, BSY239_2800, BSY239_2819, BSY239_2833, BSY239_2834, BSY239_2840, BSY239_343, BSY239_3619.
(26) Crotonoyl-CoA <=> (S)-3-Hydroxybutanoyl-CoA. (S)-3-Hydroxybutanoyl-CoA <=> Crotonoyl-CoA + H2O (R03026, EC 4.2.1.17). Catalysed by enoyl-CoA hydratase: BSY239_3515; 3-hydroxyacyl-CoA dehydrogenase / enoyl-CoA hydratase / 3-hydroxybutyryl-CoA epimerase: BSY239_1883, BSY239_2830.
(27) (S)-3-Hydroxybutanoyl-CoA <=> Acetoacetyl-CoA. (S)-3-Hydroxybutanoyl-CoA + NAD+ <=> Acetoacetyl-CoA + NADH + H+ (R01975, EC 1.1.1.35). Catalysed by 3-hydroxyacyl-CoA dehydrogenase / enoyl-CoA hydratase / 3-hydroxybutyryl-CoA epimerase: BSY239_1883, BSY239_2830; 3-hydroxyacyl-CoA dehydrogenase: BSY239_1676, BSY239_312.
(28) Acetoacetyl-CoA <=> Acetyl-CoA. 2 Acetyl-CoA <=> CoA + Acetoacetyl-CoA (R00238, EC 2.3.1.16, 2.3.1.9). Catalysed by acetyl-CoA C-acetyltransferase: BSY239_1486, BSY239_1677, BSY239_1882, BSY239_2240, BSY239_2377, BSY239_2829, BSY239_3631; acetyl-CoA acyltransferase: BSY239_2778, BSY239_314.

Further reactions
* Hexadecanoic acid <=> Palmitoyl-CoA. ATP + Hexadecanoic acid + CoA <=> AMP + Palmitoyl-CoA + Diphosphate (R01280, EC 6.2.1.3). Catalysed by long-chain-fatty-acid---CoA ligase: BSY239_2115, BSY239_242, BSY239_2743, BSY239_2758, BSY239_2774, BSY239_2824, BSY239_352, BSY239_3863, BSY239_713.
* (S)-3-Hydroxybutanoyl-CoA <=> (R)-3-Hydroxybutanoyl-CoA (R03276, EC 5.1.2.3). Catalysed by 3-hydroxyacyl-CoA dehydrogenase / enoyl-CoA hydratase / 3-hydroxybutyryl-CoA epimerase: BSY239_1883, BSY239_2830.
* Glutaryl-CoA => Crotonoyl-CoA. Glutaryl-CoA + FAD <=> FADH2 + Crotonoyl-CoA + CO2 (R02487, EC 1.3.8.6). Catalysed by glutaryl-CoA dehydrogenase: BSY239_2553.
* Primary alcohol <=> Aldehyde. Primary alcohol + NAD+ <=> Aldehyde + NADH + H+ (R00623, EC 1.1.1.1). Catalysed by S-(hydroxymethyl)glutathione dehydrogenase / alcohol dehydrogenase: BSY239_2541; alcohol dehydrogenase, propanol-preferring: BSY239_2580.
* Aldehyde <=> Fatty acid. Aldehyde + NAD+ + H2O <=> Fatty acid + NADH + H+ (R00631, EC 1.2.1.3). Catalysed by aldehyde dehydrogenase (NAD+): BSY239_3360.
* Oxidized rubredoxin => Reduced rubredoxin. 2 Reduced rubredoxin + NAD+ + H+ <=> 2 Oxidized rubredoxin + NADH (R02000, EC 1.18.1.1, 1.18.1.3). Catalysed by 3-phenylpropionate/trans-cinnamate dioxygenase ferredoxin reductase component: thcD (BSY239_2683); rubredoxin---NAD+ reductase: BSY239_3842.

Modules complete in this genome
* beta-Oxidation, acyl-CoA synthesis (M00086)
* beta-Oxidation (M00087)
